A KEGG organism pathway
Organism: Oenanthe melanoleuca (Eastern black-eared wheatear) (Eukaryotes > Animals > Birds > Passeriformes) (part 4 of 13)
Derived from the reference map by orthology, which does not show that the pathway is active here.

## Reaction sequence 42
1. L-Tyrosine <=> 3-Iodo-L-tyrosine. Hydroiodic acid + 3-Iodo-L-tyrosine <=> Iodine + L-Tyrosine (R03539, EC 1.11.1.8). Catalysed by thyroid peroxidase: TPO (130250535).
2. 3-Iodo-L-tyrosine <=> 3,5-Diiodo-L-tyrosine. Hydroiodic acid + 3,5-Diiodo-L-tyrosine <=> 3-Iodo-L-tyrosine + Iodine (R03973, EC 1.11.1.8). Catalysed by thyroid peroxidase: TPO.
3. 3,5-Diiodo-L-tyrosine <=> Triiodothyronine. 3-Iodo-L-tyrosine + 3,5-Diiodo-L-tyrosine + Hydrogen peroxide <=> Triiodothyronine + Dehydroalanine + 2 H2O (R03953, EC 1.11.1.8). Catalysed by thyroid peroxidase: TPO.
4. From the product of step 2: 3,5-Diiodo-L-tyrosine <=> Thyroxine. 2 3,5-Diiodo-L-tyrosine + Hydrogen peroxide <=> Thyroxine + Dehydroalanine + 2 H2O (R03208, EC 1.11.1.8). Catalysed by thyroid peroxidase: TPO.

## Reaction sequence 43
1. L-Methionine <=> S-Adenosyl-L-methionine. Reaction R00177 (MAT1A, MAT2B, MAT2A), as in step 1 of reaction sequence 8.
2. S-Adenosyl-L-methionine <=> S-Adenosyl-L-homocysteine. S-Adenosyl-L-methionine + DNA cytosine <=> S-Adenosyl-L-homocysteine + 5-Methylcytosine in DNA (R04858, EC 2.1.1.37). Catalysed by DNA (cytosine-5)-methyltransferase 1: DNMT1 (130263030); DNA (cytosine-5)-methyltransferase 3: DNMT3A (130251222).
3. S-Adenosyl-L-homocysteine <=> L-Homocysteine. S-Adenosyl-L-homocysteine + H2O <=> Adenosine + L-Homocysteine (R00192, EC 3.13.2.1). Catalysed by adenosylhomocysteinase: AHCYL2 (130248526), AHCY (130261147), AHCYL1 (130263619).
4. L-Serine + L-Homocysteine <=> L-Cystathionine. L-Serine + L-Homocysteine <=> L-Cystathionine + H2O (R01290, EC 4.2.1.22). Catalysed by cystathionine beta-synthase: 130260205, 130260210.

## Reaction sequence 44
1. IMP <=> N6-(1,2-Dicarboxyethyl)-AMP. GTP + IMP + L-Aspartate <=> GDP + Orthophosphate + N6-(1,2-Dicarboxyethyl)-AMP (R01135, EC 6.3.4.4). Catalysed by adenylosuccinate synthase: ADSS2 (130250695), ADSS1 (130254116).
2. N6-(1,2-Dicarboxyethyl)-AMP <=> AMP. N6-(1,2-Dicarboxyethyl)-AMP <=> Fumarate + AMP (R01083, EC 4.3.2.2). Catalysed by adenylosuccinate lyase: ADSL (130248218).
3. AMP => ADP. ATP + AMP <=> 2 ADP (R00127, EC 2.7.4.3). Catalysed by adenylate kinase: AK7 (130253798), AK5 (130256036), AK4 (130256299), AK1 (130260015), AK8 (130260077), AK2 (130262157); adenylate kinase: AK6 (130264790); adenylate/nucleoside-diphosphate kinase: AK9. Alternatively: Nucleoside triphosphate + AMP <=> NDP + ADP (R00333, EC 2.7.4.10). Catalysed by nucleoside-triphosphate--adenylate kinase: AK3 (130265170).
4. ADP <=> ATP. ATP + NDP <=> ADP + Nucleoside triphosphate (R00331, EC 2.7.4.6). Catalysed by nucleoside-diphosphate kinase: NME6, NME7, 130259116, 130259118, 130260639, 130260679; adenylate/nucleoside-diphosphate kinase: AK9.

## Reaction sequence 45
1. 1-Phosphatidyl-D-myo-inositol <=> 1-Phosphatidyl-1D-myo-inositol 4-phosphate. ATP + 1-Phosphatidyl-D-myo-inositol <=> ADP + 1-Phosphatidyl-1D-myo-inositol 4-phosphate (R03361, EC 2.7.1.67). Catalysed by phosphatidylinositol 4-kinase A: PI4KA (130259599); phosphatidylinositol 4-kinase type 2: PI4K2B (130252122), PI4K2A (130254727); phosphatidylinositol 4-kinase B: PI4KB (130263500).
2. 1-Phosphatidyl-1D-myo-inositol 4-phosphate <=> 1-Phosphatidyl-D-myo-inositol 4,5-bisphosphate. ATP + 1-Phosphatidyl-1D-myo-inositol 4-phosphate <=> ADP + 1-Phosphatidyl-D-myo-inositol 4,5-bisphosphate (R03469, EC 2.7.1.68). Catalysed by 1-phosphatidylinositol-4-phosphate 5-kinase: PIP5K1A (130263210), PIP5K1C (130264385), PIP5K1B (130264980).
3. 1-Phosphatidyl-D-myo-inositol 4,5-bisphosphate <=> D-myo-Inositol 1,4,5-trisphosphate. 1-Phosphatidyl-D-myo-inositol 4,5-bisphosphate + H2O <=> D-myo-Inositol 1,4,5-trisphosphate + 1,2-Diacyl-sn-glycerol (R03435, EC 3.1.4.11). Catalysed by phosphatidylinositol phospholipase C, gamma-1: 130249586, PLCG1 (130261233); phosphatidylinositol phospholipase C, delta: PLCD1 (130249650), PLCD4 (130255422), PLCD3 (130264048); phosphatidylinositol phospholipase C, beta: PLCB1 (130250780), PLCB4 (130251914), PLCB2 (130254499); phosphatidylinositol phospholipase C, gamma-2: PLCG2 (130257856); phosphatidylinositol phospholipase C, epsilon: PLCE1 (130254759); phosphatidylinositol phospholipase C, zeta: PLCZ1 (130248589), 130248608; phosphatidylinositol phospholipase C, eta: PLCH1 (130256885), PLCH2 (130261560).
4. D-myo-Inositol 1,4,5-trisphosphate <=> 1D-myo-Inositol 1,3,4,5-tetrakisphosphate. ATP + D-myo-Inositol 1,4,5-trisphosphate <=> ADP + 1D-myo-Inositol 1,3,4,5-tetrakisphosphate (R03433, EC 2.7.1.127). Catalysed by 1D-myo-inositol-triphosphate 3-kinase: ITPKB (130250505), ITPKA (130253978).

## Reaction sequence 46
1. [Protein]-L-serine <=> (Xyl)1 (Ser)1. UDP-D-xylose + [Protein]-L-serine <=> UDP + G00154 (R05925, EC 2.4.2.26). Catalysed by protein xylosyltransferase: XYLT1 (130259273), XYLT2 (130260316).
2. (Xyl)1 (Ser)1 <=> (Gal)1 (Xyl)1 (Ser)1. UDP-D-galactose + G00154 <=> UDP + G00155 (R05926, EC 2.4.1.133). Catalysed by xylosylprotein 4-beta-galactosyltransferase: B4GALT7 (130258655).
3. (Gal)1 (Xyl)1 (Ser)1 <=> (Gal)2 (Xyl)1 (Ser)1. UDP-D-galactose + G00155 <=> UDP + G00156 (R05927, EC 2.4.1.134). Catalysed by galactosylxylosylprotein 3-beta-galactosyltransferase: B3GALT6 (130261658).
4. (Gal)2 (Xyl)1 (Ser)1 <=> (Gal)2 (GlcA)1 (Xyl)1 (Ser)1. UDP-D-glucuronate + G00156 <=> UDP + G00157 (R05928, EC 2.4.1.135). Catalysed by galactosylgalactosylxylosylprotein 3-beta-glucuronosyltransferase 3: 130262857.

## Reaction sequence 47
1. L-Tryptophan <=> 5-Hydroxy-L-tryptophan. Tetrahydrobiopterin + L-Tryptophan + Oxygen <=> 5-Hydroxy-L-tryptophan + Dihydrobiopterin + H2O (R01814, EC 1.14.16.4). Catalysed by tryptophan 5-monooxygenase: TPH1 (130253785), TPH2 (130266285).
2. 5-Hydroxy-L-tryptophan <=> Serotonin. 5-Hydroxy-L-tryptophan <=> Serotonin + CO2 (R02701, EC 4.1.1.28). Catalysed by aromatic-L-amino-acid/L-tryptophan decarboxylase: DDC.
3. Serotonin <=> N-Acetylserotonin. Acetyl-CoA + Serotonin <=> CoA + N-Acetylserotonin (R02911, EC 2.3.1.87). Catalysed by arylalkylamine N-acetyltransferase: AANAT (130260449).
4. N-Acetylserotonin <=> Melatonin. S-Adenosyl-L-methionine + N-Acetylserotonin <=> S-Adenosyl-L-homocysteine + Melatonin (R03130, EC 2.1.1.4). Catalysed by acetylserotonin O-methyltransferase: ASMT (130252078).

## Reaction sequence 48 (genes listed for only part of it)
1. L-Histidine <=> Urocanate. L-Histidine <=> Urocanate + Ammonia (R01168, EC 4.3.1.3). Catalysed by histidine ammonia-lyase: HAL (130267076).
2. Urocanate <=> 4-Imidazolone-5-propanoate. 4-Imidazolone-5-propanoate <=> Urocanate + H2O (R02914, EC 4.2.1.49). Catalysed by urocanate hydratase: UROC1 (130258203).
3. 4-Imidazolone-5-propanoate <=> N-Formimino-L-glutamate. 4-Imidazolone-5-propanoate + H2O <=> N-Formimino-L-glutamate (R02288, EC 3.5.2.7). Catalysed by imidazolonepropionase: AMDHD1 (130267079).
4. N-Formimino-L-glutamate <=> N-Formyl-L-glutamate. Reaction R02286. No gene is listed for this step.
5. N-Formyl-L-glutamate <=> L-Glutamate. Reaction R00525. No gene is listed for this step.
* Alternative to steps 4-5: N-Formimino-L-glutamate <=> L-Glutamate. 5-Formiminotetrahydrofolate + L-Glutamate <=> Tetrahydrofolate + N-Formimino-L-glutamate (R02287, EC 2.1.2.5). Catalysed by glutamate formiminotransferase / formiminotetrahydrofolate cyclodeaminase: FTCD (130255305).

## Reaction sequence 49
1. Glycine + Lipoylprotein <=> [Protein]-S8-aminomethyldihydrolipoyllysine + CO2 (R03425, EC 1.4.4.2). Catalysed by glycine cleavage system P protein (glycine dehydrogenase): GLDC (130265650).
2. [Protein]-S8-aminomethyldihydrolipoyllysine + Tetrahydrofolate <=> Dihydrolipoylprotein + 5,10-Methylenetetrahydrofolate + Ammonia (R04125, EC 2.1.2.10). Catalysed by glycine cleavage system T protein (aminomethyltransferase): AMT (130258174).
3. Dihydrolipoylprotein <=> Lipoylprotein. Dihydrolipoylprotein + NAD+ <=> Lipoylprotein + NADH + H+ (R03815, EC 1.8.1.4). Catalysed by dihydrolipoyl dehydrogenase: DLD.
4. From the substrate of step 2: Glycine + Tetrahydrofolate <=> Ammonia + 5,10-Methylenetetrahydrofolate. Glycine + Tetrahydrofolate + NAD+ <=> 5,10-Methylenetetrahydrofolate + Ammonia + CO2 + NADH + H+ (R01221, EC 1.4.1.27). Catalysed by glycine cleavage system P protein (glycine dehydrogenase): GLDC; dihydrolipoyl dehydrogenase: DLD; glycine cleavage system T protein (aminomethyltransferase): AMT; glycine cleavage system H protein: GCSH (130257985).

## Reaction sequence 50
1. D-Galactose <=> alpha-D-Galactose (R10619, EC 5.1.3.3). Catalysed by aldose 1-epimerase: GALM (130251905).
2. alpha-D-Galactose <=> alpha-D-Galactose 1-phosphate. ATP + alpha-D-Galactose <=> ADP + alpha-D-Galactose 1-phosphate (R01092, EC 2.7.1.6). Catalysed by galactokinase: GALK1 (130260629).
3. alpha-D-Galactose 1-phosphate + UDP-glucose <=> UDP-alpha-D-galactose + D-Glucose 1-phosphate. UDP-glucose + alpha-D-Galactose 1-phosphate <=> D-Glucose 1-phosphate + UDP-alpha-D-galactose (R00955, EC 2.7.7.12). Catalysed by UDPglucose--hexose-1-phosphate uridylyltransferase: GALT (130265186).
4. UDP-alpha-D-galactose <=> UDP-glucose. UDP-glucose <=> UDP-alpha-D-galactose (R00291, EC 5.1.3.2). Catalysed by UDP-glucose 4-epimerase: GALE (130262149).

## Reaction sequence 51
1. N-Acylsphingosine <=> Galactosylceramide. UDP-alpha-D-galactose + N-Acylsphingosine <=> UDP + Galactosylceramide (R01500, EC 2.4.1.47). Catalysed by ceramide galactosyltransferase: UGT8 (130252607), 130254856.
2. Galactosylceramide <=> Sulfatide. 3'-Phosphoadenylyl sulfate + Galactosylceramide <=> Adenosine 3',5'-bisphosphate + Sulfatide (R04017, EC 2.8.2.11). Catalysed by galactosylceramide sulfotransferase: GAL3ST1 (130259563).
3. New starting compound: 1-Alkyl-2-acylglycerol <=> Galactosyl-1-alkyl-2-acylglycerol. 1-Alkyl-2-acylglycerol + UDP-alpha-D-galactose <=> Galactosyl-1-alkyl-2-acylglycerol + UDP (R10804, EC 2.4.1.47). Catalysed by ceramide galactosyltransferase: UGT8, 130254856.
4. Galactosyl-1-alkyl-2-acylglycerol <=> Seminolipid. 3'-Phosphoadenylyl sulfate + Galactosyl-1-alkyl-2-acylglycerol <=> Adenosine 3',5'-bisphosphate + Seminolipid (R10805, EC 2.8.2.11). Catalysed by galactosylceramide sulfotransferase: GAL3ST1.

## Reaction sequence 52 (genes listed for only part of it)
1. Dermatan sulfate <=> (GalNAc)2 (GlcA)1 (LIdoA)1 (S)3. Reaction R07820. No gene is listed for this step.
2. (GalNAc)2 (GlcA)1 (LIdoA)1 (S)3 <=> (GalNAc)2 (GlcA)1 (LIdoA)1 (S)2. G13041 + H2O <=> G13042 + Sulfate (R07821, EC 3.1.6.13). Catalysed by iduronate 2-sulfatase: IDS.
3. (GalNAc)2 (GlcA)1 (LIdoA)1 (S)2 <=> (GalNAc)2 (GlcA)1 (S)2. G13042 + H2O <=> G12336 + L-Iduronic acid (R07822, EC 3.2.1.76). Catalysed by L-iduronidase: IDUA.
4. (GalNAc)2 (GlcA)1 (S)2 <=> (GalNAc)2 (GlcA)1 (S)1. G12336 + H2O <=> G13043 + Sulfate (R07823, EC 3.1.6.12). Catalysed by arylsulfatase B: ARSB (130265575).
5. (GalNAc)2 (GlcA)1 (S)1 <=> DWA-2. G13043 + H2O <=> DWA-2 + N-Acetylgalactosamine (R07824, EC 3.2.1.35). Catalysed by hyaluronoglucosaminidase: 130248351, HYAL3 (130258263), HYAL2 (130258413), HYAL1 (130258414), 130267065.

## Reaction sequence 53
1. Acetyl-CoA <=> Malonyl-CoA. ATP + Acetyl-CoA + HCO3- <=> ADP + Orthophosphate + Malonyl-CoA (R00742, EC 6.4.1.2). Catalysed by acetyl-CoA carboxylase / biotin carboxylase 2: ACACB (130259538); acetyl-CoA carboxylase / biotin carboxylase 1: ACACA (130261081).
2. Malonyl-CoA <=> Malonyl-[acyl-carrier protein]. Malonyl-CoA + Acyl-carrier protein <=> CoA + Malonyl-[acyl-carrier protein] (R01626, EC 2.3.1.39, 2.3.1.85). Catalysed by [acyl-carrier-protein] S-malonyltransferase: MCAT (130248667); fatty acid synthase, animal type: FASN.
3. From the substrate of step 1: Acetyl-CoA <=> Acetyl-[acyl-carrier protein]. Acetyl-CoA + Acyl-carrier protein <=> CoA + Acetyl-[acyl-carrier protein] (R01624, EC 2.3.1.85). Catalysed by fatty acid synthase, animal type: FASN.
4. Acetyl-[acyl-carrier protein] + Malonyl-[acyl-carrier protein] <=> Acetoacetyl-[acp]. Reaction R04355 (FASN, OXSM), as in step 1 of reaction sequence 1.

## Reaction sequence 54
1. sn-Glycerol 3-phosphate <=> 1-Acyl-sn-glycerol 3-phosphate. sn-Glycerol 3-phosphate + Acyl-CoA <=> 1-Acyl-sn-glycerol 3-phosphate + CoA (R00851, EC 2.3.1.15). Catalysed by glycerol-3-phosphate O-acyltransferase 1/2: GPAM (130254753), GPAT2 (130261856); glycerol-3-phosphate O-acyltransferase 3/4: 130252834, 130252836, GPAT4 (130262057).
2. 1-Acyl-sn-glycerol 3-phosphate <=> Phosphatidate. Phosphatidate + CoA <=> 1-Acyl-sn-glycerol 3-phosphate + Acyl-CoA (R02241, EC 2.3.1.51). Catalysed by lysophosphatidate acyltransferase: AGPAT2 (130259978), 130260828, AGPAT1 (130264270); lysocardiolipin and lysophospholipid acyltransferase: LCLAT1 (130251186); lysophospholipid acyltransferase 1/2: MBOAT1 (130249981), MBOAT2 (130251509); lysophosphatidic acid acyltransferase / lysophosphatidylinositol acyltransferase: AGPAT3 (130249923), AGPAT4 (130250963); lysophosphatidiate acyltransferase: AGPAT5 (130251604).
3. Phosphatidate <=> 1,2-Diacyl-sn-glycerol. Phosphatidate + H2O <=> 1,2-Diacyl-sn-glycerol + Orthophosphate (R02239, EC 3.1.3.4). Catalysed by phospholipid phosphatase: PLPP3 (130256167), PLPP2 (130264550), PLPP1 (130264890); phosphatidate phosphatase LPIN: LPIN2 (130250055), LPIN1 (130251272), LPIN3 (130261236).
4. 1,2-Diacyl-sn-glycerol <=> Triacylglycerol. Triacylglycerol + CoA <=> 1,2-Diacyl-sn-glycerol + Acyl-CoA (R02251, EC 2.3.1.20). Catalysed by diacylglycerol O-acyltransferase 2: DGAT2 (130251414), 130253175.

## Reaction sequence 55
1. D-Fructose 6-phosphate <=> D-Glucosamine 6-phosphate. L-Glutamine + D-Fructose 6-phosphate <=> L-Glutamate + D-Glucosamine 6-phosphate (R00768, EC 2.6.1.16). Catalysed by glutamine---fructose-6-phosphate transaminase (isomerizing): GFPT2 (130258828), GFPT1 (130261886).
2. D-Glucosamine 6-phosphate <=> N-Acetyl-D-glucosamine 6-phosphate. Acetyl-CoA + D-Glucosamine 6-phosphate <=> CoA + N-Acetyl-D-glucosamine 6-phosphate (R02058, EC 2.3.1.4). Catalysed by glucosamine-phosphate N-acetyltransferase: GNPNAT1 (130254263).
3. N-Acetyl-D-glucosamine 6-phosphate <=> N-Acetyl-alpha-D-glucosamine 1-phosphate (R08193, EC 5.4.2.3). Catalysed by phosphoacetylglucosamine mutase: PGM3 (130251674).
4. N-Acetyl-alpha-D-glucosamine 1-phosphate <=> UDP-N-acetyl-alpha-D-glucosamine. UTP + N-Acetyl-alpha-D-glucosamine 1-phosphate <=> Diphosphate + UDP-N-acetyl-alpha-D-glucosamine (R00416, EC 2.7.7.23). Catalysed by UDP-N-acetylglucosamine/UDP-N-acetylgalactosamine diphosphorylase: UAP1 (130256394), UAP1L1 (130259972).

## Reaction sequence 56
1. L-Ornithine <=> L-Glutamate 5-semialdehyde. L-Ornithine + 2-Oxoglutarate <=> L-Glutamate 5-semialdehyde + L-Glutamate (R00667, EC 2.6.1.13). Catalysed by ornithine--oxo-acid transaminase: OAT (130255017).
2. L-Glutamate 5-semialdehyde <=> (S)-1-Pyrroline-5-carboxylate. L-Glutamate 5-semialdehyde <=> (S)-1-Pyrroline-5-carboxylate + H2O (R03314). Non-enzymatic.
3. (S)-1-Pyrroline-5-carboxylate <=> L-Proline. L-Proline + NAD+ <=> (S)-1-Pyrroline-5-carboxylate + NADH + H+ (R01248, EC 1.5.1.2). Catalysed by pyrroline-5-carboxylate reductase: PYCR3 (130250446), PYCR1 (130260604). Alternatively: L-Proline + NADP+ <=> (S)-1-Pyrroline-5-carboxylate + NADPH + H+ (R01251, EC 1.5.1.2). Catalysed by pyrroline-5-carboxylate reductase: PYCR3, PYCR1.
4. L-Proline <=> (S)-1-Pyrroline-5-carboxylate. L-Proline + Quinone <=> (S)-1-Pyrroline-5-carboxylate + Hydroquinone (R01253, EC 1.5.5.2). Catalysed by proline dehydrogenase: PRODH (130259661).

## Reaction sequence 57
1. C22970 <=> C22971. C22970 + H2O <=> C22971 + Hexadecanoic acid (R13398, EC 3.-.-.-). Catalysed by GPI inositol-deacylase: PGAP1 (130255270).
2. C22971 <=> C22963. C22971 + H2O <=> C22963 + Ethanolamine phosphate (R13399, EC 3.1.-.-). Catalysed by ethanolamine phosphate phosphodiesterase: MPPE1 (130249033).
3. C22963 <=> C22964. C22963 + H2O <=> C22964 + Unsaturated fatty acid (R13394, EC 3.1.1.-). Catalysed by post-GPI attachment to proteins factor 3: PGAP3 (130264068).
4. C22964 <=> C22965. C22964 + Stearoyl-CoA <=> C22965 + CoA (R13396, EC 2.3.1.-). Catalysed by post-GPI attachment to proteins factor 2: PGAP2 (130255324).

## Reaction sequence 58
1. 3-Phospho-D-glycerate <=> 3-Phosphonooxypyruvate. 3-Phospho-D-glycerate + NAD+ <=> 3-Phosphonooxypyruvate + NADH + H+ (R01513, EC 1.1.1.95). Catalysed by D-3-phosphoglycerate dehydrogenase / 2-oxoglutarate reductase: PHGDH (130256502).
2. 3-Phosphonooxypyruvate <=> O-Phospho-L-serine. O-Phospho-L-serine + 2-Oxoglutarate <=> 3-Phosphonooxypyruvate + L-Glutamate (R04173, EC 2.6.1.52). Catalysed by phosphoserine aminotransferase: PSAT1 (130264856).
3. O-Phospho-L-serine <=> L-Serine. O-Phospho-L-serine + H2O <=> L-Serine + Orthophosphate (R00582, EC 3.1.3.3). Catalysed by phosphoserine phosphatase: PSPH (130260915).

## Reaction sequence 59
1. L-Glutamate <=> 4-Aminobutanoate. L-Glutamate <=> 4-Aminobutanoate + CO2 (R00261, EC 4.1.1.15). Catalysed by glutamate decarboxylase: GAD2 (130249008), GAD1 (130255747).
2. 4-Aminobutanoate <=> Succinate semialdehyde. 4-Aminobutanoate + 2-Oxoglutarate <=> Succinate semialdehyde + L-Glutamate (R01648, EC 2.6.1.19). Catalysed by 4-aminobutyrate aminotransferase / (S)-3-amino-2-methylpropionate transaminase: ABAT (130259437).
3. Succinate semialdehyde <=> Succinate. Succinate semialdehyde + NAD+ + H2O <=> Succinate + NADH + H+ (R00713, EC 1.2.1.24). Catalysed by succinate-semialdehyde dehydrogenase: ALDH5A1 (130249797).

## Reaction sequence 60
1. Dimethylallyl diphosphate + Isopentenyl diphosphate <=> Geranyl diphosphate. Dimethylallyl diphosphate + Isopentenyl diphosphate <=> Diphosphate + Geranyl diphosphate (R01658, EC 2.5.1.1). Catalysed by farnesyl diphosphate synthase: FDPS (130263175); geranylgeranyl diphosphate synthase, type III: GGPS1 (130251522).
2. Geranyl diphosphate + Isopentenyl diphosphate <=> trans,trans-Farnesyl diphosphate. Geranyl diphosphate + Isopentenyl diphosphate <=> Diphosphate + trans,trans-Farnesyl diphosphate (R02003, EC 2.5.1.10). Catalysed by farnesyl diphosphate synthase: FDPS; geranylgeranyl diphosphate synthase, type III: GGPS1.
3. trans,trans-Farnesyl diphosphate + Isopentenyl diphosphate <=> Geranylgeranyl diphosphate. trans,trans-Farnesyl diphosphate + Isopentenyl diphosphate <=> Diphosphate + Geranylgeranyl diphosphate (R02061, EC 2.5.1.29). Catalysed by geranylgeranyl diphosphate synthase, type III: GGPS1.

## Reaction sequence 61
1. 1D-myo-Inositol 1,3,4-trisphosphate <=> 1D-myo-Inositol 1,3,4,6-tetrakisphosphate. ATP + 1D-myo-Inositol 1,3,4-trisphosphate <=> ADP + 1D-myo-Inositol 1,3,4,6-tetrakisphosphate (R03429, EC 2.7.1.159). Catalysed by inositol-1,3,4-trisphosphate 5/6-kinase / inositol-tetrakisphosphate 1-kinase: ITPK1 (130254201).
2. 1D-myo-Inositol 1,3,4,6-tetrakisphosphate <=> 1D-myo-Inositol 1,3,4,5,6-pentakisphosphate. ATP + 1D-myo-Inositol 1,3,4,6-tetrakisphosphate <=> ADP + 1D-myo-Inositol 1,3,4,5,6-pentakisphosphate (R03478, EC 2.7.1.140). Catalysed by inositol-polyphosphate multikinase: IPMK (130254697).
3. 1D-myo-Inositol 1,3,4,5,6-pentakisphosphate <=> Phytic acid. Phytic acid + ADP <=> 1D-myo-Inositol 1,3,4,5,6-pentakisphosphate + ATP (R05202, EC 2.7.1.158). Catalysed by inositol-pentakisphosphate 2-kinase: IPPK (130258219).

## Reaction sequence 62
1. (Gal)2 (GlcA)1 (Xyl)1 (Ser)1 <=> (Gal)2 (GalNAc)1 (GlcA)1 (Xyl)1 (Ser)1. UDP-N-acetyl-D-galactosamine + G00157 <=> UDP + G00158 (R05929, EC 2.4.1.174). Catalysed by chondroitin sulfate N-acetylgalactosaminyltransferase 1/2: CSGALNACT1 (130252377), CSGALNACT2 (130254919).
2. (Gal)2 (GalNAc)1 (GlcA)1 (Xyl)1 (Ser)1 <=> (Gal)2 (GalNAc)1 (GlcA)2 (Xyl)1 (Ser)1. UDP-D-glucuronate + G00158 <=> UDP + G00159 (R05931, EC 2.4.1.226). Catalysed by chondroitin polymerizing factor: CHPF (130255691); chondroitin polymerizing factor 2: CHPF2 (130250032); chondroitin sulfate synthase: CHSY1 (130257267), CHSY3 (130265418).
3. (Gal)2 (GalNAc)1 (GlcA)2 (Xyl)1 (Ser)1 <=> (Gal)2 (GalNAc)2 (GlcA)2 (Xyl)1 (Ser)1. UDP-N-acetyl-D-galactosamine + G00159 <=> UDP + G00160 (R05932, EC 2.4.1.175). Catalysed by chondroitin polymerizing factor: CHPF; chondroitin sulfate synthase: CHSY1, CHSY3.

## Reaction sequence 63
1. (Gal)2 (GlcA)1 (Xyl)1 (Ser)1 <=> (Gal)2 (GlcA)1 (GlcNAc)1 (Xyl)1 (Ser)1. UDP-N-acetyl-D-glucosamine + G00157 <=> UDP + G00162 (R05930, EC 2.4.1.223). Catalysed by alpha-1,4-N-acetylglucosaminyltransferase EXTL2: EXTL2 (130256330); alpha-1,4-N-acetylglucosaminyltransferase EXTL3: EXTL3 (130250595).
2. (Gal)2 (GlcA)1 (GlcNAc)1 (Xyl)1 (Ser)1 <=> (Gal)2 (GlcA)2 (GlcNAc)1 (Xyl)1 (Ser)1. UDP-D-glucuronate + G00162 <=> UDP + G00163 (R05935, EC 2.4.1.225). Catalysed by glucuronyl/N-acetylglucosaminyl transferase EXT1: EXT1 (130249178), EXTL1 (130262245); glucuronyl/N-acetylglucosaminyl transferase EXT2: EXT2 (130253844).
3. (Gal)2 (GlcA)2 (GlcNAc)1 (Xyl)1 (Ser)1 <=> (Gal)2 (GlcA)2 (GlcNAc)2 (Xyl)1 (Ser)1. UDP-N-acetyl-D-glucosamine + G00163 <=> UDP + G00164 (R05936, EC 2.4.1.224). Catalysed by alpha-1,4-N-acetylglucosaminyltransferase EXTL3: EXTL3.

## Reaction sequence 64
1. L-Arginine <=> Guanidinoacetate. L-Arginine + Glycine <=> L-Ornithine + Guanidinoacetate (R00565, EC 2.1.4.1). Catalysed by glycine amidinotransferase: GATM (130257401).
2. Guanidinoacetate <=> Creatine. S-Adenosyl-L-methionine + Guanidinoacetate <=> S-Adenosyl-L-homocysteine + Creatine (R01883, EC 2.1.1.2). Catalysed by guanidinoacetate N-methyltransferase: GAMT (130264580).
3. Creatine <=> Phosphocreatine. ATP + Creatine <=> ADP + Phosphocreatine (R01881, EC 2.7.3.2). Catalysed by creatine kinase: CKB (130253699), CKMT1A (130257522), CKMT2 (130265056); creatine kinase M-type: CKM (130262787).
4. Phosphocreatine <=> Creatinine. Phosphocreatine <=> Creatinine + Orthophosphate (R07420). Non-enzymatic.

## Reaction sequence 65
1. L-Glutamate <=> L-Glutamyl 5-phosphate. ATP + L-Glutamate <=> ADP + L-Glutamyl 5-phosphate (R00239, EC 2.7.2.11). Catalysed by delta-1-pyrroline-5-carboxylate synthetase: ALDH18A1 (130254587).
2. L-Glutamyl 5-phosphate <=> L-Glutamate 5-semialdehyde. L-Glutamate 5-semialdehyde + Orthophosphate + NADP+ <=> L-Glutamyl 5-phosphate + NADPH + H+ (R03313, EC 1.2.1.41). Catalysed by delta-1-pyrroline-5-carboxylate synthetase: ALDH18A1.
3. L-Glutamate 5-semialdehyde <=> (S)-1-Pyrroline-5-carboxylate. L-Glutamate 5-semialdehyde <=> (S)-1-Pyrroline-5-carboxylate + H2O (R03314). Non-enzymatic.
4. (S)-1-Pyrroline-5-carboxylate <=> L-Proline. Reaction R01251 (PYCR3, PYCR1), as in step 3 of reaction sequence 56.

## Reaction sequence 66
1. Triacylglycerol <=> 1,2-Diacyl-sn-glycerol. Triacylglycerol + H2O <=> 1,2-Diacyl-sn-glycerol + Fatty acid (R02250, EC 3.1.1.3). Catalysed by bile salt-stimulated lipase: 130260277, 130260278; pancreatic triacylglycerol lipase: 130255044; pancreatic lipase-related protein 3: 130254940, 130255226; patatin-like phospholipase domain-containing protein 2: PNPLA2 (130253396), 130267069; hepatic triacylglycerol lipase: LIPC (130257333); endothelial lipase: LIPG (130265224).
2. 1,2-Diacyl-sn-glycerol <=> 1-Acylglycerol. 1,2-Diacyl-sn-glycerol + H2O <=> 1-Acylglycerol + Fatty acid (R02687, EC 3.1.1.3). Catalysed by bile salt-stimulated lipase: 130260277, 130260278; pancreatic triacylglycerol lipase: 130255044; pancreatic lipase-related protein 3: 130254940, 130255226; patatin-like phospholipase domain-containing protein 2: PNPLA2, 130267069; hepatic triacylglycerol lipase: LIPC; endothelial lipase: LIPG.
3. 1-Acylglycerol <=> Glycerol. 1-Acylglycerol + H2O <=> Glycerol + Fatty acid (R01351, EC 3.1.1.23). Catalysed by acylglycerol lipase: MGLL (130258087).

## Reaction sequence 67
1. Propanoyl-CoA <=> (S)-Methylmalonyl-CoA. ATP + Propanoyl-CoA + HCO3- <=> ADP + Orthophosphate + (S)-Methylmalonyl-CoA (R01859, EC 6.4.1.3). Catalysed by propionyl-CoA carboxylase alpha subunit: PCCA (130256384); propionyl-CoA carboxylase beta subunit: PCCB (130256992).
2. (S)-Methylmalonyl-CoA <=> (R)-Methylmalonyl-CoA. (R)-Methylmalonyl-CoA <=> (S)-Methylmalonyl-CoA (R02765, EC 5.1.99.1). Catalysed by methylmalonyl-CoA/ethylmalonyl-CoA epimerase: MCEE (130257571).
3. (R)-Methylmalonyl-CoA <=> Succinyl-CoA (R00833, EC 5.4.99.2). Catalysed by methylmalonyl-CoA mutase: MMUT (130251546).

## Reaction sequence 68
1. Choline <=> Betaine aldehyde. Choline + Acceptor <=> Betaine aldehyde + Reduced acceptor (R01025, EC 1.1.99.1). Catalysed by choline dehydrogenase: CHDH (130258124).
2. Betaine aldehyde <=> Betaine. Betaine aldehyde + NAD+ + H2O <=> Betaine + NADH + 2 H+ (R02565, EC 1.2.1.8). Catalysed by aldehyde dehydrogenase family 7 member A1: ALDH7A1. Alternatively: Betaine aldehyde + NADP+ + H2O <=> Betaine + NADPH + 2 H+ (R02566, EC 1.2.1.8). Catalysed by aldehyde dehydrogenase family 7 member A1: ALDH7A1.

## Reaction sequence 69
1. Lactosylceramide <=> GM3. CMP-N-acetylneuraminate + Lactosylceramide <=> CMP + GM3 (R05937, EC 2.4.3.9). Catalysed by lactosylceramide alpha-2,3-sialyltransferase (sialyltransferase 9): ST3GAL5 (130252494).
2. GM3 <=> GD3. CMP-N-acetylneuraminate + GM3 <=> CMP + GD3 (R05940, EC 2.4.3.8). Catalysed by alpha-N-acetylneuraminate alpha-2,8-sialyltransferase (sialyltransferase 8A): ST8SIA1 (130267021).
3. GD3 <=> GT3. CMP-N-acetylneuraminate + GD3 <=> CMP + GT3 (R05947, EC 2.4.3.8). Catalysed by alpha-N-acetyl-neuraminate alpha-2,8-sialyltransferase (sialyltransferase 8E): ST8SIA5 (130265524); alpha-N-acetylneuraminate alpha-2,8-sialyltransferase (sialyltransferase 8A): ST8SIA1.

## Reaction sequence 70
1. Choline <=> Choline phosphate. ATP + Choline <=> ADP + Choline phosphate (R01021, EC 2.7.1.32). Catalysed by choline/ethanolamine kinase: CHKA (130253924), CHKB (130263756).
2. Choline phosphate <=> CDP-choline. CTP + Choline phosphate <=> Diphosphate + CDP-choline (R01890, EC 2.7.7.15). Catalysed by choline-phosphate cytidylyltransferase: PCYT1A (130256557), PCYT1B (130260342).
3. CDP-choline <=> Phosphatidylcholine. CDP-choline + 1,2-Diacyl-sn-glycerol <=> CMP + Phosphatidylcholine (R01321, EC 2.7.8.2). Catalysed by diacylglycerol cholinephosphotransferase: CHPT1 (130262477); choline/ethanolamine phosphotransferase: CEPT1 (130263785).

## Reaction sequence 71
1. Phosphatidylethanolamine <=> Phosphatidyl-N-methylethanolamine. S-Adenosyl-L-methionine + Phosphatidylethanolamine <=> S-Adenosyl-L-homocysteine + Phosphatidyl-N-methylethanolamine (R02056, EC 2.1.1.17). Catalysed by phosphatidylethanolamine/phosphatidyl-N-methylethanolamine N-methyltransferase: PEMT (130259190).
2. Phosphatidyl-N-methylethanolamine <=> Phosphatidyl-N-dimethylethanolamine. S-Adenosyl-L-methionine + Phosphatidyl-N-methylethanolamine <=> S-Adenosyl-L-homocysteine + Phosphatidyl-N-dimethylethanolamine (R03424, EC 2.1.1.71). Catalysed by phosphatidylethanolamine/phosphatidyl-N-methylethanolamine N-methyltransferase: PEMT.
3. Phosphatidyl-N-dimethylethanolamine <=> Phosphatidylcholine. S-Adenosyl-L-methionine + Phosphatidyl-N-dimethylethanolamine <=> S-Adenosyl-L-homocysteine + Phosphatidylcholine (R01320, EC 2.1.1.71). Catalysed by phosphatidylethanolamine/phosphatidyl-N-methylethanolamine N-methyltransferase: PEMT.

## Reaction sequence 72
1. Ethanolamine <=> Ethanolamine phosphate. ATP + Ethanolamine <=> ADP + Ethanolamine phosphate (R01468, EC 2.7.1.82). Catalysed by ethanolamine kinase: ETNK2 (130263654), ETNK1 (130264499); choline/ethanolamine kinase: CHKA, CHKB.
2. Ethanolamine phosphate <=> CDP-ethanolamine. CTP + Ethanolamine phosphate <=> Diphosphate + CDP-ethanolamine (R02038, EC 2.7.7.14). Catalysed by ethanolamine-phosphate cytidylyltransferase: PCYT2 (130260417).
3. CDP-ethanolamine <=> Phosphatidylethanolamine. CDP-ethanolamine + 1,2-Diacyl-sn-glycerol <=> CMP + Phosphatidylethanolamine (R02057, EC 2.7.8.1). Catalysed by ethanolaminephosphotransferase: 130249221, SELENOI (130250765); choline/ethanolamine phosphotransferase: CEPT1.

## Reaction sequence 73 (genes listed for only part of it)
1. D-Glucose 1-phosphate <=> UDP-glucose. Reaction R00289 (UGP2), as in step 1 of reaction sequence 20.
2. UDP-glucose <=> Amylose. UDP-glucose + Amylose <=> UDP + Amylose (R00292, EC 2.4.1.11). Catalysed by glycogen synthase: GYS2 (130267023); glycogenin: GYG2 (130252906).
3. From the substrate of step 1: D-Glucose 1-phosphate <=> ADP-glucose. Reaction R00948. No gene is listed for this step.
4. ADP-glucose <=> Amylose. Reaction R02421. No gene is listed for this step.
5. Amylose <=> Starch (R02110, EC 2.4.1.18). Catalysed by 1,4-alpha-glucan branching enzyme: GBE1 (130248839).

## Reaction sequence 74
1. Octanoyl-[acp] <=> [Glycine cleavage system H]-N6-octanoyl-L-lysine. Octanoyl-[acp] + Glycine cleavage system H <=> [Glycine cleavage system H]-N6-octanoyl-L-lysine + Acyl-carrier protein (R12428, EC 2.3.1.181). Catalysed by lipoyl(octanoyl) transferase 2: LIPT2 (130251504).
2. [Glycine cleavage system H]-N6-octanoyl-L-lysine <=> Dihydrolipoylprotein. [Glycine cleavage system H]-N6-octanoyl-L-lysine + [Fe-S] cluster scaffold protein carrying a [4Fe-4S]2+ cluster + 2 S-Adenosyl-L-methionine + 2 Reduced [2Fe-2S] ferredoxin + 8 H+ <=> Dihydrolipoylprotein + [Fe-S] cluster scaffold protein + 2 Hydrogen sulfide + 4 Fe2+ + 2 L-Methionine + 2 5'-Deoxyadenosine + 2 Oxidized [2Fe-2S] ferredoxin (R12424, EC 2.8.1.8). Catalysed by lipoyl synthase: LIAS (130252040).
3. Dihydrolipoylprotein <=> Enzyme N6-(dihydrolipoyl)lysine. Dihydrolipoylprotein + Lipoyl-carrier protein E2 <=> Glycine cleavage system H + Enzyme N6-(dihydrolipoyl)lysine (R12432, EC 2.3.1.204). Catalysed by lipoyltransferase 1: LIPT1 (130253754).

## Reaction sequence 75
1. Betaine <=> N,N-Dimethylglycine. Betaine + L-Homocysteine <=> N,N-Dimethylglycine + L-Methionine (R02821, EC 2.1.1.5). Catalysed by betaine-homocysteine S-methyltransferase: 130265578.

Name of this pathway: Metabolic pathways - Oenanthe melanoleuca (Eastern black-eared wheatear)
KEGG pathway oma01100
